Klebsiella_pneumoniae_subsp._pneumoniae_HS11286_Metacyc (JunGeng/Microbiota-D3): TCA cycle II (plants and fungi)
Organism: Klebsiella pneumoniae subsp. pneumoniae HS11286
7 reactions and 14 genes.

reaction | equation | compartment | EC | gene rule | PMID
fumarase;fumarate hydratase;fumarase C;fumarase A;fumarase B | (S)-malate <-> fumarate + H2O | system | 4.2.1.2 | KPHS_24200 or KPHS_24210 or KPHS_24530 or KPHS_31150 | -
2-ketoglutarate dehydrogenase;dihydrolipoamide dehydrogenase;2-oxoglutarate dehydrogenase | 2-oxoglutarate + CoA + NAD+ -> CO2 + NADH + succinyl-CoA | system | - | KPHS_08400 or KPHS_15690 or KPHS_15700 | -
succinyl-CoA synthetase (ADP-forming);succinate-CoA ligase;Succinyl-CoA ligase;succinyl-CoA ligase | ATP + CoA + succinate <-> ADP + phosphate + succinyl-CoA | system | 6.2.1.5 | KPHS_15710 or KPHS_15720 | -
malate dehydrogenase;malate dehydrogenase (NAD-linked);malate dehydrogenase (NAD) | (S)-malate + NAD+ <-> NADH + oxaloacetate + H+ | system | 1.1.1.37 | KPHS_47750 | -
citrate synthase | acetyl-CoA + oxaloacetate + H2O -> citrate + CoA + H+ | system | 2.3.3.16, 2.3.3.1 | KPHS_12970 or KPHS_15630 | -
citrate hydro-lyase;citrate dehydratase;citrate hydro-lyase (cis-aconitate-forming);aconitase;aconitate hydratase;Cytoplasmic aconitate hydratase | citrate <-> cis-aconitate + H2O | system | - | KPHS_08450 or KPHS_21790 | -
D-threo-isocitrate hydro-lyase (cis-aconitate-forming);aconitate hydratase;aconitase | cis-aconitate + H2O <-> D-threo-isocitrate | system | - | KPHS_21790 | -